A KEGG organism pathway
Organism: Candidatus Kinetoplastidibacterium crithidiae (ex Angomonas deanei ATCC 30255) (Prokaryotes > Bacteria > Betaproteobacteria > Kinetoplastidibacterium)
Genes are placed on KEGG's reference pathway by orthology. The organism may not use every step.

Genes:
* rpoB (CKCE_0593): DNA-directed RNA polymerase subunit beta [K03043; EC 2.7.7.6]
* rpoC (CKCE_0592): DNA-directed RNA polymerase subunit beta' [K03046; EC 2.7.7.6]
* rpoA (CKCE_0562): DNA-directed RNA polymerase subunit alpha [K03040; EC 2.7.7.6]

Name of this pathway: RNA polymerase - Candidatus Kinetoplastidibacterium crithidiae (ex Angomonas deanei ATCC 30255)
KEGG pathway kci03020
Class: Genetic Information Processing > Transcription
